Cardiolipin Biosynthesis CL(15:0/a-17:0/19:0/i-19:0) (SMP0663173)

Organism: Rattus norvegicus
Category: Metabolite Pathway / Metabolic
Propagated by homology from SMP0222661

Summary
Cardiolipin (CL) is an important component of the inner mitochondrial membrane where it constitutes about 20% of the total lipid composition. It is essential for the optimal function of numerous enzymes that are involved in mitochondrial energy metabolism (Wikipedia). Cardiolipin biosynthesis occurs mainly in the mitochondria, but there also exists an alternative synthesis route for CDP-diacylglycerol that takes place in the endoplasmic reticulum. This second route may supplement this pathway. All membrane-localized enzymes are coloured dark green in the image. First, dihydroxyacetone phosphate (or glycerone phosphate) from glycolysis is used by the cytosolic enzyme glycerol-3-phosphate dehydrogenase [NAD(+)] to synthesize sn-glycerol 3-phosphate. Second, the mitochondrial outer membrane enzyme glycerol-3-phosphate acyltransferase esterifies an acyl-group to the sn-1 position of sn-glycerol 3-phosphate to form 1-acyl-sn-glycerol 3-phosphate (lysophosphatidic acid or LPA). Third, the enzyme 1-acyl-sn-glycerol-3-phosphate acyltransferase converts LPA into phosphatidic acid (PA or 1,2-diacyl-sn-glycerol 3-phosphate) by esterifying an acyl-group to the sn-2 position of the glycerol backbone. PA is then transferred to the inner mitochondrial membrane to continue cardiolipin synthesis. Fourth, magnesium-dependent phosphatidate cytidylyltransferase catalyzes the conversion of PA into CDP-diacylglycerol. Fifth, CDP-diacylglycerol--glycerol-3-phosphate 3-phosphatidyltransferase synthesizes phosphatidylglycerophosphate (PGP). Sixth, phosphatidylglycerophosphatase and protein-tyrosine phosphatase dephosphorylates PGP to form phosphatidylglycerol (PG). Last, cardiolipin synthase catalyzes the synthesis of cardiolipin by transferring a phosphatidyl group from a second CDP-diacylglycerol to PG. It requires a divalent metal cation cofactor.

References
PMID 15057822, PMID 22673903, PMID 15489334, PMID 15632090